C5-Branched dibasic acid metabolism in Ketogulonicigenium vulgare (strain WSH-001)
Subsystem of Path2Models BMID000000142385, a genome-scale metabolic model of Ketogulonicigenium vulgare (strain WSH-001). It holds 4 reactions and 7 genes.
The model assigns no subsystems; reactions are grouped by the KEGG pathway of their KEGG reaction, so a group may be only a fragment of its pathway. Arrows are two-way because the pipeline did not curate directions.

1. pyruvate:pyruvate acetaldehydetransferase (decarboxylating), EC 2.2.1.6, 4.1.3.18
   H(+) + 2 pyruvate ⇌ CO(2) + 2-acetyllactate  (intracellular)
   Genes: KVU_0677 or KVU_0678
   KEGG R00006, R00226

2. (2R,3S)-3-methylmalate:NAD+ oxidoreductase, EC 1.1.1.85, 1.1.1.n5
   NADH(2-) + CO(2) + 2-oxobutanoate ⇌ D-erythro-3-methylmalate(2-) + NAD(+)  (intracellular)
   Genes: KVU_0184
   KEGG R00994

3. 4-hydroxy-4-methyl-2-oxoglutarate pyruvate-lyase (pyruvate-forming), EC 4.1.3.17
   2 pyruvate ⇌ 4-hydroxy-4-methyl-2-oxoglutarate(2-)  (intracellular)
   Genes: KVU_1347 or KVU_1364
   KEGG R00008

4. Itaconate:CoA ligase (ADP-forming), EC 6.2.1.5
   CoA + itaconate(2-) + ATP ⇌ itaconyl-CoA(5-) + ADP + phosphate  (intracellular)
   Genes: KVU_2456 or KVU_2457
   KEGG R02404